Threonine and Lysine Metabolism in Staphylococcus vitulinus F1028
Subsystem of EMBL GEMs Staphylococcus vitulinus F1028, a genome-scale metabolic model of Staphylococcus vitulinus F1028. It holds 13 reactions and 15 genes.
The model file names no subsystems; reactions are grouped by the subsystem or pathway that their identifiers have in BiGG, VMH, KEGG or MetaCyc, so a group may be only a fragment of its pathway.

1. Aspartate kinase (ASPK), EC 2.7.2.4
   L-Aspartate + ATP <-> 4-Phospho-L-aspartate + ADP  (cytosol)
   Genes: WP_016911455.1 or WP_016911674.1

2. Aspartate-semialdehyde dehydrogenase (ASAD), EC 1.2.1.11
   L-Aspartate 4-semialdehyde + NADP+ + Phosphate <-> 4-Phospho-L-aspartate + H+ + NADPH  (cytosol)
   Genes: I6J10_RS04415

3. Homoserine dehydrogenase (NADPH) (HSDy), EC 1.1.1.3
   L-Homoserine + NADP+ <-> L-Aspartate 4-semialdehyde + H+ + NADPH  (cytosol)
   Genes: I6J10_RS04040

4. Dihydrodipicolinate synthase (DHDPS)
   L-Aspartate 4-semialdehyde + Pyruvate -> 2,3-Dihydrodipicolinate + H+ + 2 H2O  (cytosol)
   Genes: dapA

5. Dihydrodipicolinate reductase (NADPH) (DHDPRy), EC 1.3.1.26
   2,3-Dihydrodipicolinate + H+ + NADPH -> NADP+ + 2,3,4,5-Tetrahydrodipicolinate  (cytosol)
   Genes: dapB

6. Tetrahydrodipicolinate succinylase (THDPS), EC 2.3.1.117
   H2O + Succinyl-CoA + 2,3,4,5-Tetrahydrodipicolinate -> CoA + N-Succinyl-2-L-amino-6-oxoheptanedioate  (cytosol)
   Genes: dapD or WP_026023276.1

7. Succinyldiaminopimelate transaminase (SDPTA), EC 2.6.1.17
   2-Oxoglutarate + N-Succinyl-LL-2,6-diaminoheptanedioate <-> L-Glutamate + N-Succinyl-2-L-amino-6-oxoheptanedioate  (cytosol)
   Genes: I6J10_RS08520

8. Homoserine kinase (HSK), EC 2.7.1.39
   ATP + L-Homoserine -> ADP + H+ + O-Phospho-L-homoserine  (cytosol)
   Genes: WP_016911671.1

9. Threonine synthase (THRS), EC 4.2.3.1
   H2O + O-Phospho-L-homoserine -> Phosphate + L-Threonine  (cytosol)
   Genes: thrC

10. Succinyl-diaminopimelate desuccinylase (SDPDS), EC 3.5.1.18
   H2O + N-Succinyl-LL-2,6-diaminoheptanedioate -> LL-2,6-Diaminoheptanedioate + Succinate  (cytosol)
   Genes: WP_016911982.1

11. Diaminopimelate epimerase (DAPE), EC 5.1.1.7
   LL-2,6-Diaminoheptanedioate <-> Meso-2,6-Diaminoheptanedioate  (cytosol)

12. Diaminopimelate decarboxylase (DAPDC), EC 4.1.1.20
   Meso-2,6-Diaminoheptanedioate + H+ -> CO2 + L-Lysine  (cytosol)
   Genes: WP_016911448.1 or WP_016911990.1

13. Lysine decarboxylase (LYSDC), EC 4.1.1.18
   H+ + L-Lysine -> 1,5-Diaminopentane + CO2  (cytosol)
   Genes: WP_016911335.1

Genes: I6J10_RS04415, WP_016911455.1, WP_016911674.1, WP_016911448.1, WP_016911990.1, dapB, dapA, I6J10_RS04040, WP_016911671.1, WP_016911335.1, WP_016911982.1, I6J10_RS08520, dapD, WP_026023276.1, thrC